AGORA2 Shigella flexneri K 304: Vitamin B12 metabolism
Organism: Shigella flexneri K 304
16 reactions and 11 genes.

reaction | equation | compartment | EC | gene rule | PMID
adenosylcobinamide-phosphate synthase | adenosyl-cobyric acid + 1-Aminopropan-2-ol + ATP → Adenosyl cobinamide + ADP + proton + hydrogenphosphate | cytosol | 6.3.1.10 | 766149.3.1515.peg or 766149.3.2615_35.peg | -
Adenosyl cobinamide kinase | Adenosyl cobinamide + ATP → Adenosyl cobinamide phosphate + ADP + proton | cytosol | 2.7.1.156 | SFK304_RS12880 | -
Adenosyl cobinamide phosphate guanyltransferase | Adenosyl cobinamide phosphate + GTP + proton → Adenosine-GDP-cobinamide + Diphosphate | cytosol | 2.7.1.156 | 766149.3.2615_35.peg | -
Adenosylcobalamin 5-phosphate synthase | Adenosine-GDP-cobinamide + N1-(alpha-D-ribosyl)-5,6-dimethylbenzimidazole → Adenosylcobalamin + GMP + proton | cytosol | 3.1.3.73 | 766149.3.2614_37.peg | -
cob(I)alamin adenosyltransferase | ATP + Cob(I)alamin + proton ⇌ Adenosylcobalamin + triphosphate(5-) | cytosol | 2.5.1.17 | - | -
Cobinamide adenyltransferase | ATP + Cobinamide + proton ⇌ Adenosyl cobinamide + triphosphate(5-) | cytosol | 2.5.1.17 | SFK304_RS08360 | -
Adenosyl cobinamide kinase (GTP) | Adenosyl cobinamide + GTP → Adenosyl cobinamide phosphate + GDP + proton | cytosol | 2.7.1.156 | SFK304_RS12880 | -
adenosylcobinamide-phosphate synthase | adenosyl-cobyric acid + D-1-Aminopropan-2-ol O-phosphate + ATP → Adenosyl cobinamide phosphate + ADP + proton + hydrogenphosphate | cytosol | 6.3.1.10 | 766149.3.1515.peg or 766149.3.2615_35.peg | -
Oxygen Independent coproporphyrinogen-III oxidase | 2 S-Adenosyl-L-methionine + Coproporphyrinogen III → 2 Carbon dioxide + 2 5-Deoxyadenosine + 2 L-methionine + Protoporphyrinogen IX | cytosol | 1.3.99.22 | SFK304_RS21685 | -
protoporphyrinogen oxidase (anaerobic) | 3 Fumarate + Protoporphyrinogen IX → Protoporphyrin + 3 Succinate | cytosol | 1.3.3.4 | SFK304_RS22145 | -
cob(I)yrinic acid a,c-diamide adenosyltransferase | ATP + Cob(I)yrinate a,c diamide + proton → Adenosyl cobyrinate diamide + triphosphate(5-) | cytosol | 2.5.1.17 | 766149.3.1704_31.peg | -
alpha-ribazole 5-phosphate phosphatase | N1-(5-Phospho-alpha-D-ribosyl)-5,6-dimethylbenzimidazole + Water → hydrogenphosphate + N1-(alpha-D-ribosyl)-5,6-dimethylbenzimidazole | cytosol | 3.1.3.- | SFK304_RS04045 | -
S adenosyl L methionine uroporphyrinogen III C methyltransferase | S-Adenosyl-L-methionine + Uroporphyrinogen III ⇌ S-Adenosyl-L-homocysteine + proton + Precorrin 1 | cytosol | - | SFK304_RS24765 | -
S adenosyl L methionine precorrin 1 C methyltransferase | S-Adenosyl-L-methionine + Precorrin 1 ⇌ S-Adenosyl-L-homocysteine + dihydrosirohydrochlorin | cytosol | - | SFK304_RS24765 | -
sirohydrochlorin dehydrogenase (NAD) | dihydrosirohydrochlorin + Nicotinamide adenine dinucleotide → proton + Nicotinamide adenine dinucleotide - reduced + sirohydrochlorin | cytosol | 1.3.1.76, 2.1.1.107 | 766149.3.5027_1.peg or 766149.3.5027_1.peg | -
sirohydrochlorin ferrochelatase | Fe2+ + sirohydrochlorin → 3 proton + Siroheme | cytosol | 2.1.1.107, 1.3.1.76, 4.99.1.4 | SFK304_RS24765 | -